Anaplerotic Reactions in Prevotella aff ruminicola Tc2 24 TC2 24
Subsystem of EMBL GEMs Prevotella aff ruminicola Tc2 24 TC2 24, a genome-scale metabolic model of Prevotella aff ruminicola Tc2 24 TC2 24. It holds 4 reactions and 4 genes.
The model file names no subsystems; reactions are grouped by the subsystem or pathway that their identifiers have in BiGG, VMH, KEGG or MetaCyc, so a group may be only a fragment of its pathway.

1. Malic enzyme (NADP), EC 1.1.1.40
   L-Malate + NADP+ → CO2 + NADPH + Pyruvate  (cytosol)
   Genes: WP_091899533.1

2. Inorganic diphosphatase, EC 3.6.1.1
   H2O + Diphosphate → H+ + 2 Phosphate  (cytosol)
   Genes: WP_091914588.1 or WP_091915907.1

3. Inorganic triphosphatase, EC 3.6.1.25
   H2O + Inorganic triphosphate → H+ + Phosphate + Diphosphate  (cytosol)
   Genes: WP_091915907.1

4. Phosphoenolpyruvate carboxykinase, EC 4.1.1.49
   ATP + Oxaloacetate → ADP + CO2 + Phosphoenolpyruvate  (cytosol)
   Genes: WP_091915012.1

Genes: WP_091899533.1, WP_091914588.1, WP_091915907.1, WP_091915012.1